A KEGG organism pathway
Organism: Listeria monocytogenes SLCC7179 (serotype 3a) (Prokaryotes > Bacteria > Bacilli > Listeria)
The steps and any description are KEGG's general ones. This genome's genes are matched to them by orthology.

Genes:
* secY (LMOSLCC7179_2582): preprotein translocase, SecY subunit [K03076]
* secE (LMOSLCC7179_0239): preprotein translocase, SecE subunit [K03073]
* secG (LMOSLCC7179_2363): preprotein translocase, SecG subunit [K03075]
* secDF (LMOSLCC7179_1500): protein-export membrane protein SecDF [K12257]
* yajC (LMOSLCC7179_1502): preprotein translocase subunit [K03210]
* oxaA2 (LMOSLCC7179_1351): inner membrane protein oxaA2 precursor [K03217]
* oxaA1 (LMOSLCC7179_2823): membrane protein OxaA 1 precursor [K03217]
* secA2 (LMOSLCC7179_0559): preprotein translocase, SecA subunit [K03070; EC 7.4.2.8]
* secA (LMOSLCC7179_2422): preprotein translocase, SecA subunit [K03070; EC 7.4.2.8]
* ffh (LMOSLCC7179_1774): signal recognition particle protein [K03106; EC 3.6.5.4]
* ftsY (LMOSLCC7179_1776): cell division ABC transporter, substrate-binding protein [K03110]
* tatA (LMOSLCC7179_0349): Sec-independent protein translocase [K03116]
* tatC (LMOSLCC7179_0348): Sec-independent protein translocase [K03118]
* sipX (LMOSLCC7179_1239): signal peptidase I [K03100; EC 3.4.21.89]
* sipY (LMOSLCC7179_1240): signal peptidase I [K03100; EC 3.4.21.89]
* sipZ (LMOSLCC7179_1241): signal peptidase I [K03100; EC 3.4.21.89]
* lspA (LMOSLCC7179_1817): lipoprotein signal peptidase [K03101; EC 3.4.23.36]

Name of this pathway: Protein export - Listeria monocytogenes SLCC7179 (serotype 3a)
KEGG pathway lmos03060
Class: Genetic Information Processing > Folding, sorting and degradation
